C5-Branched dibasic acid metabolism in Azorhizobium caulinodans (strain ATCC 43989 / DSM 5975 / ORS 571)
Subsystem of Path2Models BMID000000140621, a genome-scale metabolic model of Azorhizobium caulinodans (strain ATCC 43989 / DSM 5975 / ORS 571). It holds 9 reactions and 15 genes.
The model assigns no subsystems; reactions are grouped by the KEGG pathway of their KEGG reaction, so a group may be only a fragment of its pathway. Arrows are two-way because the pipeline did not curate directions.

reaction | equation | compartment | EC | gene rule | PMID
MNXR15483_i: R03898 | H2O + citraconate(2-) ⇌ D-erythro-3-methylmalate(2-) | intracellular | 4.2.1.35 | AZC_2106 or AZC_2107 or AZC_4057 or AZC_4061 | -
MNXR14719_i: (2R,3S)-3-methylmalate:NAD+ oxidoreductase | NADH(2-) + CO(2) + 2-oxobutanoate ⇌ D-erythro-3-methylmalate(2-) + NAD(+) | intracellular | 1.1.1.85, 1.1.1.n5 | AZC_0304 | -
MNXR7636_i: (R)-2-Methylmalate hydro-lyase | H2O + citraconate(2-) ⇌ D-citramalate(2-) | intracellular | 4.2.1.35 | AZC_2106 or AZC_2107 or AZC_4057 or AZC_4061 | -
MNXR392_i: pyruvate:pyruvate acetaldehydetransferase (decarboxylating) | H(+) + 2 pyruvate ⇌ CO(2) + 2-acetyllactate | intracellular | 2.2.1.6, 4.1.3.18 | AZC_2375 or AZC_2376 or AZC_4176 or MetaCyc_GJF3_2405_MONOMER or MetaCyc_GJF3_2406_MONOMER | -
MNXR7097_i: 4-hydroxy-4-methyl-2-oxoglutarate pyruvate-lyase (pyruvate-forming) | 2 pyruvate ⇌ 4-hydroxy-4-methyl-2-oxoglutarate(2-) | intracellular | 4.1.3.17 | AZC_3351 | -
MNXR59771_i: R05076 | H2O + mesaconyl-C1-CoA ⇌ (2R,3S)-β-methylmalyl-CoA | intracellular | - | AZC_3739 | -
MNXR14704_i: L-erythro-3-Methylmalyl-CoA glyoxylate-lyase (propanoyl-CoA-forming) | glyoxylate + propionyl-CoA(4-) ⇌ (2R,3S)-β-methylmalyl-CoA | intracellular | 4.1.3.24 | AZC_1227 | -
MNXR3139_i: Itaconate:CoA ligase (ADP-forming) | CoA + itaconate(2-) + ATP ⇌ itaconyl-CoA(5-) + ADP + phosphate | intracellular | 6.2.1.5 | AZC_4014 or AZC_4015 | -
MNXR1173_i: (3S)-citramalyl-CoA pyruvate-lyase (acetyl-CoA-forming) | acetyl-CoA(4-) + pyruvate ⇌ (3S)-citramalyl-CoA(5-) | intracellular | 4.1.3.22, 4.1.3.24, 4.1.3.25 | AZC_1227 | -

Genes: AZC_2106, AZC_2107, AZC_4057, AZC_4061, AZC_0304, AZC_2375, AZC_2376, AZC_4176, MetaCyc_GJF3_2405_MONOMER, MetaCyc_GJF3_2406_MONOMER, AZC_3351, AZC_3739, AZC_4014, AZC_4015, AZC_1227